blankName (saracardoso/Metabolic_Models): ROS detoxification
Organism: Homo sapiens
10 reactions and 4 genes.

1. MAR03960, EC 1.15.1.1
   2 H+ + 2 O2- -> H2O2 + O2  (cytosol)
   Genes: SOD3 or SOD2 or SOD1
   Evidence: PMID 17603022, 6240978, 7876265 Closed in the default model.

2. MAR03980, EC 1.11.1.6
   2 H2O2 -> 2 H2O + O2  (cytosol)
   Genes: CAT
   Evidence: PMID 12054464, 1657986

3. MAR03982, EC 1.11.1.6
   2 H2O2 -> 2 H2O + O2  (mitochondria)
   Genes: CAT
   Evidence: PMID 12054464, 1657986

4. MAR04767, EC 2.4.1.95
   bilirubin + bilirubin-bisglucuronoside -> 2 bilirubin-monoglucuronoside  (endoplasmic reticulum)

5. MAR06608
   hydroxide -> hydroxyl radical  (cytosol) Closed in the default model.

6. MAR08409, EC 1.15.1.1
   2 H+ + 2 O2- -> H2O2 + O2  (extracellular)
   Genes: SOD3 Closed in the default model.

7. MAR08410, EC 1.15.1.1
   2 H+ + 2 O2- -> H2O2 + O2  (mitochondria)
   Genes: SOD2

8. MAR08413, EC 1.15.1.1
   2 H+ + 2 O2- -> H2O2 + O2  (nucleus)
   Genes: SOD1

9. MAR08415, EC 1.15.1.1
   2 H+ + 2 O2- -> H2O2 + O2  (peroxisome)
   Genes: SOD1

10. Catalase (MAR12125)
   2 H2O2 -> 2 H2O + O2  (endoplasmic reticulum)